One subsystem of AGORA2 Bacteroides uniformis dnLKV2, a genome-scale metabolic model of Bacteroides uniformis dnLKV2, version 2.01: 6 reactions and 9 genes.

1. S-Alkyl-L-cysteine S-oxide alkyl-sulfenate-lyase
   S-Alkyl-L-cysteine S-oxide ⇌ 2-aminoacrylic acid + Alkyl sulfenate  (cytosol)
   Genes: C801_RS04770

2. thiol-containing-reductant:hydroperoxide oxidoreductase
   2 Aryl thiol + Hydroperoxide ⇌ Water + alcohol + Oxidized thiol-containing reductant (R-S-S-R)  (cytosol)
   Genes: ahpC [WP_005826106.1] or WP_016272823.1

3. 2-mercaptoethanesulfonate,acetoacetate:NADP+ oxidoreductase
   Acetoacetate + Coenzyme M + Nicotinamide adenine dinucleotide phosphate ⇌ Carbon dioxide + Nicotinamide adenine dinucleotide phosphate - reduced + 2-(2-Oxopropylthio)ethanesulfonate  (cytosol)
   Genes: WP_016272913.1

4. S-Methyl-3-phospho-1-thio-D-glycerate phosphohydrolase
   Water + S-Methyl-3-phospho-1-thio-D-glycerate ⇌ proton + S-Methyl-1-thio-D-glycerate + hydrogenphosphate  (cytosol)
   Genes: C801_RS05400 or C801_RS16375

5. Sulfate adenyltransferase, EC 2.7.7.4
   ATP + GTP + Water + sulfate → 5-adenylyl sulfate(2-) + GDP + hydrogenphosphate + Diphosphate  (cytosol)
   Genes: C801_RS11540 and C801_RS11535

6. Thioredoxin reductase (EC 1.8.1.9)
   proton + Nicotinamide adenine dinucleotide phosphate - reduced + Oxidized thioredoxin ⇌ Nicotinamide adenine dinucleotide phosphate + Reduced thioredoxin  (cytosol)
   Genes: C801_RS07370

Genes: C801_RS04770, ahpC, WP_016272823.1, WP_016272913.1, C801_RS05400, C801_RS16375, C801_RS11540, C801_RS11535, C801_RS07370

Subsystem: Sulfur metabolism